Pathway: O-Antigen nucleotide sugar biosynthesis - Bacillus sp. Pc3
KEGG pathway bacp00541
Organism: Bacillus sp. Pc3 (Prokaryotes > Bacteria > Bacilli > Bacillus)
Genes are placed on KEGG's reference pathway by orthology. The organism may not use every step.
Only part of this genome's gene assignments is listed here.
Class: Metabolism > Glycan biosynthesis and metabolism

dTDP-L-Rha biosynthesis, Glc-1P => dTDP-L-Rha (module M00793, complete in this genome):
1) D-Glucose 1-phosphate => dTDP-glucose. dTTP + D-Glucose 1-phosphate <=> Diphosphate + dTDP-glucose (R02328, EC 2.7.7.24). Catalysed by glucose-1-phosphate thymidylyltransferase: SB24_11175.
2) dTDP-glucose => dTDP-4-oxo-6-deoxy-D-glucose. dTDP-glucose <=> dTDP-4-oxo-6-deoxy-D-glucose + H2O (R06513, EC 4.2.1.46). Catalysed by dTDP-glucose 4,6-dehydratase: SB24_11180.
3) dTDP-4-oxo-6-deoxy-D-glucose <=> dTDP-4-dehydro-beta-L-rhamnose (R06514, EC 5.1.3.13). Catalysed by dTDP-4-dehydrorhamnose 3,5-epimerase: SB24_11190.
4) dTDP-4-dehydro-beta-L-rhamnose => dTDP-L-rhamnose. dTDP-L-rhamnose + NADP+ <=> dTDP-4-dehydro-beta-L-rhamnose + NADPH + H+ (R02777, EC 1.1.1.133). Catalysed by dTDP-4-dehydrorhamnose reductase: SB24_11185.

CDP-Abe biosynthesis, Glc-1P => CDP-Abe (module M01030, partly present):
1) D-Glucose 1-phosphate <=> CDP-glucose. CTP + D-Glucose 1-phosphate <=> Diphosphate + CDP-glucose (R00956, EC 2.7.7.33). Catalysed by glucose-1-phosphate cytidylyltransferase: SB24_06125.
2) CDP-glucose => CDP-4-dehydro-6-deoxy-D-glucose. CDP-glucose <=> CDP-4-dehydro-6-deoxy-D-glucose + H2O (R02426, EC 4.2.1.45). Catalysed by CDP-glucose 4,6-dehydratase: SB24_06120.
3) CDP-4-dehydro-6-deoxy-D-glucose => CDP-4-dehydro-3,6-dideoxy-D-glucose. Reaction R03391 or R03392.
4) CDP-4-dehydro-3,6-dideoxy-D-glucose => CDP-abequose. Reaction R08711.

Further reactions:
  UDP-glucose => UDP-glucuronate. UDP-glucose + H2O + 2 NAD+ <=> UDP-glucuronate + 2 NADH + 2 H+ (R00286, EC 1.1.1.22). Catalysed by UDPglucose 6-dehydrogenase: SB24_11980, SB24_12330.
  UDP-N-acetyl-alpha-D-glucosamine => UDP-N-acetyl-2-amino-2-deoxy-D-glucuronate. UDP-N-acetyl-alpha-D-glucosamine + 2 NAD+ + H2O <=> UDP-N-acetyl-2-amino-2-deoxy-D-glucuronate + 2 NADH + 2 H+ (R00421, EC 1.1.1.136). Catalysed by UDP-N-acetyl-D-glucosamine dehydrogenase: SB24_13130.
  dTDP-4-amino-4,6-dideoxy-D-galactose => dTDP-4-acetamido-4,6-dideoxy-alpha-D-galactose. Acetyl-CoA + dTDP-4-amino-4,6-dideoxy-D-galactose <=> CoA + dTDP-4-acetamido-4,6-dideoxy-alpha-D-galactose (R10142, EC 2.3.1.210). Catalysed by dTDP-4-amino-4,6-dideoxy-D-galactose acyltransferase: SB24_11155.
  UDP-N-acetyl-alpha-D-glucosamine <=> UDP-N-acetyl-D-mannosamine (R00420, EC 5.1.3.14). Catalysed by UDP-N-acetylglucosamine 2-epimerase (non-hydrolysing): SB24_12290.
  N-Acetyl-alpha-D-glucosamine 1-phosphate => UDP-N-acetyl-alpha-D-glucosamine. UTP + N-Acetyl-alpha-D-glucosamine 1-phosphate <=> Diphosphate + UDP-N-acetyl-alpha-D-glucosamine (R00416, EC 2.7.7.23). Catalysed by bifunctional UDP-N-acetylglucosamine pyrophosphorylase / glucosamine-1-phosphate N-acetyltransferase: glmU (SB24_09445).

Modules complete in this genome:
  dTDP-L-Rha biosynthesis, Glc-1P => dTDP-L-Rha (M00793)
